# Cardiolipin Biosynthesis CL(18:1(9Z)/20:2(11Z,14Z)/20:5(5Z,8Z,11Z,14Z,17Z)/16:1(9Z)) (SMP0215283, PW216976)

Organism: Homo sapiens
Category: Metabolite Pathway / Metabolic

## Description
Cardiolipin (CL) is an important component of the inner mitochondrial membrane where it constitutes about 20% of the total lipid composition. It is essential for the optimal function of numerous enzymes that are involved in mitochondrial energy metabolism (Wikipedia). Cardiolipin biosynthesis occurs mainly in the mitochondria, but there also exists an alternative synthesis route for CDP-diacylglycerol that takes place in the endoplasmic reticulum. This second route may supplement this pathway. All membrane-localized enzymes are coloured dark green in the image. First, dihydroxyacetone phosphate (or glycerone phosphate) from glycolysis is used by the cytosolic enzyme glycerol-3-phosphate dehydrogenase [NAD(+)] to synthesize sn-glycerol 3-phosphate. Second, the mitochondrial outer membrane enzyme glycerol-3-phosphate acyltransferase esterifies an acyl-group to the sn-1 position of sn-glycerol 3-phosphate to form 1-acyl-sn-glycerol 3-phosphate (lysophosphatidic acid or LPA). Third, the enzyme 1-acyl-sn-glycerol-3-phosphate acyltransferase converts LPA into phosphatidic acid (PA or 1,2-diacyl-sn-glycerol 3-phosphate) by esterifying an acyl-group to the sn-2 position of the glycerol backbone. PA is then transferred to the inner mitochondrial membrane to continue cardiolipin synthesis. Fourth, magnesium-dependent phosphatidate cytidylyltransferase catalyzes the conversion of PA into CDP-diacylglycerol. Fifth, CDP-diacylglycerol--glycerol-3-phosphate 3-phosphatidyltransferase synthesizes phosphatidylglycerophosphate (PGP). Sixth, phosphatidylglycerophosphatase and protein-tyrosine phosphatase dephosphorylates PGP to form phosphatidylglycerol (PG). Last, cardiolipin synthase catalyzes the synthesis of cardiolipin by transferring a phosphatidyl group from a second CDP-diacylglycerol to PG. It requires a divalent metal cation cofactor.

## Reactions among these elements
1. Dihydroxyacetone phosphate + NADH => Glycerol 3-phosphate + NAD; enzyme: Glycerol-3-phosphate dehydrogenase [NAD(+)], cytoplasmic (GPD1)
2. Oleoyl-CoA + Glycerol 3-phosphate => Coenzyme A + LysoPA(18:1(9Z)/0:0); enzyme: Glycerol-3-phosphate acyltransferase (GPAM), glycerol-3-phosphate acyltransferase
3. LysoPA(18:1(9Z)/0:0) + Eicosadienoyl-CoA => Coenzyme A + PA(18:1(9Z)/20:2(11Z,14Z)); enzyme: 1-Acyl-sn-glycerol-3-phosphate acyltransferase epsilon

## Proteins
Glycerol-3-phosphate dehydrogenase [NAD(+)], cytoplasmic (GPD1, P21695); 1-Acyl-sn-glycerol-3-phosphate acyltransferase epsilon (AGPAT5, Q9NUQ2); Phosphatidate cytidylyltransferase 2 (CDS2, O95674); CDP-diacylglycerol--glycerol-3-phosphate 3-phosphatidyltransferase, mitochondrial (PGS1, Q32NB8); Phosphatidylglycerophosphatase and protein-tyrosine phosphatase 1 (PTPMT1, Q8WUK0); Cardiolipin synthase (CRLS1, Q9UJA2); Glycerol-3-phosphate acyltransferase

## Genes in the diagram
GPAM

## Metabolites
Coenzyme A; Cytidine monophosphate; Cytidine triphosphate; Dihydroxyacetone phosphate; Eicosadienoyl-CoA; Glycerol 3-phosphate; Hydrogen Ion; LysoPA(18:1(9Z)/0:0); NAD; NADH; Oleoyl-CoA; PA(18:1(9Z)/20:2(11Z,14Z)); PG(16:0/16:0); Phosphate; Pyrophosphate; Water

## References
PMID 16678169, PMID 21173190, PMID 22409430, PMID 16460752, PMID 24549054, PMID 7772607, PMID 14702039, PMID 17974005